One subsystem of Lactobacillus reuteri strain 609d (Tjmoutinho/Lactobacillus), a genome-scale metabolic model of Limosilactobacillus reuteri: 7 reactions and 4 genes.
The model file names no subsystems; reactions are grouped by the subsystem or pathway that their identifiers have in BiGG, VMH, KEGG or MetaCyc, so a group may be only a fragment of its pathway.

1. N6-Acetyl-LL-2,6-diaminoheptanedioate amidohydrolase, EC 3.5.1.47
   H2O + N-acetyl-LL-2,6-diaminopimelate ⇌ Acetate + LL-2,6-Diaminopimelate  (cytosol)
   Genes: 1598_._319_._peg_._2027

2. LL-2,6-Diaminoheptanedioate 2-epimerase, EC 5.1.1.7
   LL-2,6-Diaminopimelate ⇌ meso-2,6-Diaminopimelate  (cytosol)
   Genes: 1598_._319_._peg_._2023

3. meso-2,6-diaminoheptanedioate carboxy-lyase (L-lysine-forming), EC 4.1.1.20
   H+ + meso-2,6-Diaminopimelate ⇌ CO2 + L-Lysine  (cytosol)
   Genes: 1598_._319_._peg_._2025

4. UDP-N-acetylmuramoyl-L-alanyl-D-glutamate:(L)-meso-2,6-diaminoheptanedioate gamma-ligase (ADP-forming), EC 6.3.2.13
   ATP + meso-2,6-Diaminopimelate + UDP-N-acetylmuramoyl-L-alanyl-D-glutamate → ADP + Phosphate + H+ + UDP-N-acetylmuramoyl-L-alanyl-D-gamma-glutamyl-meso-2-6-diaminopimelate  (cytosol)

5. UDP-N-acetylmuramoyl-L-alanyl-D-glutamyl-meso-2,6-diaminoheptanedioate:D-alanyl-D-alanine ligase(ADP-forming), EC 6.3.2.10, 6.3.2.15
   ATP + Ala-Ala + UDP-N-acetylmuramoyl-L-alanyl-D-gamma-glutamyl-meso-2-6-diaminopimelate → ADP + Phosphate + H+ + UDP-N-acetylmuramoyl-L-alanyl-D-glutamyl-6-carboxy-L-lysyl-D-alanyl- D-alanine  (cytosol)

6. rxn03012, EC 3.5.99.-
   L-2-Amino-6-oxopimelate → H2O + H+ + tetrahydrodipicolinate  (cytosol)

7. Acetyl-CoA:L-2,3,4,5-tetrahydrodipicolinate N2-acetyltransferase, EC 2.3.1.89
   H2O + Acetyl-CoA + tetrahydrodipicolinate ⇌ CoA + L-2-Acetamido-6-oxopimelate  (cytosol)
   Genes: 1598_._319_._peg_._2026

Genes: 1598_._319_._peg_._2026, 1598_._319_._peg_._2023, 1598_._319_._peg_._2027, 1598_._319_._peg_._2025

Subsystem: Lysine biosynthesis